iSSON_1240 (pascalaldo/bigg_models_data): Cofactor and Prosthetic Group Biosynthesis (part 1 of 2)
Organism: an organism or community that the file does not name
222 reactions and 176 genes.
The model file names no subsystems; reactions are grouped by the subsystem or pathway that their identifiers have in BiGG, VMH, KEGG or MetaCyc, so a group may be only a fragment of its pathway.

- apoprotein + Coenzyme A → acyl carrier protein + H+ + Adenosine 3',5'-bisphosphate in the cytosol. acyl-carrier protein synthase (EC 2.7.8.7), encoded by SSON_3713 or SSON_2687.
- chorismate + L-Glutamine → 4-amino-4-deoxychorismate + L-Glutamate in the cytosol. 4-amino-4-deoxychorismate synthase (EC 2.6.1.85), encoded by SSON_3491 and SSON_1348.
- 4-amino-4-deoxychorismate → 4-Aminobenzoate + H+ + Pyruvate in the cytosol. 4-aminobenzoate synthase (EC 4.1.3.38), encoded by SSON_1116.
- 4-Aminobenzoate + 6-hydroxymethyl-dihydropterin pyrophosphate → Dihydropteroate + Diphosphate in the cytosol. dihydropteroate synthase (EC 2.5.1.15), encoded by SSON_3325.
- ATP + Dihydropteroate + L-Glutamate → ADP + 7,8-Dihydrofolate + H+ + Phosphate in the cytosol. dihydrofolate synthase (EC 6.3.2.12, 6.3.2.17), encoded by SSON_2373.
- 7,8-Dihydrofolate + H+ + Nicotinamide adenine dinucleotide phosphate - reduced ⇌ Nicotinamide adenine dinucleotide phosphate + 5,6,7,8-Tetrahydrofolate in the cytosol. dihydrofolate reductase (EC 1.5.1.3), encoded by SSON_1554 or SSON_0056.
- Glyceraldehyde 3-phosphate + H+ + Pyruvate → CO2 + 1-deoxy-D-xylulose 5-phosphate in the cytosol. 1-deoxy-D-xylulose 5-phosphate synthase (EC 2.2.1.7), encoded by SSON_0397.
- 1-deoxy-D-xylulose 5-phosphate + H+ + Nicotinamide adenine dinucleotide phosphate - reduced → 2-C-methyl-D-erythritol 4-phosphate + Nicotinamide adenine dinucleotide phosphate in the cytosol. 1-deoxy-D-xylulose reductoisomerase (EC 1.1.1.267), encoded by SSON_0185.
- 2-C-methyl-D-erythritol 4-phosphate + CTP + H+ → 4-(cytidine 5'-diphospho)-2-C-methyl-D-erythritol + Diphosphate in the cytosol. 2-C-methyl-D-erythritol 4-phosphate cytidylyltransferase (EC 2.7.7.60), encoded by SSON_2895.
- 4-(cytidine 5'-diphospho)-2-C-methyl-D-erythritol + ATP → 2-phospho-4-(cytidine 5'-diphospho)-2-C-methyl-D-erythritol + ADP + H+ in the cytosol. 4-(cytidine 5'-diphospho)-2-C-methyl-D-erythritol kinase (EC 2.7.1.148), encoded by SSON_1970.
- 2-phospho-4-(cytidine 5'-diphospho)-2-C-methyl-D-erythritol → 2-C-methyl-D-erythritol 2,4-cyclodiphosphate + CMP in the cytosol. 2-C-methyl-D-erythritol 2,4-cyclodiphosphate synthase (EC 4.6.1.12), encoded by SSON_2894.
- 2-C-methyl-D-erythritol 2,4-cyclodiphosphate + 2 Flavodoxin reduced + H+ → 2 flavodoxin semi oxidized + 1-hydroxy-2-methyl-2-(E)-butenyl 4-diphosphate + H2O in the cytosol. 2C-methyl-D-erythritol 2,4 cyclodiphosphate dehydratase, encoded by (SSON_3048 and SSON_2597) or (SSON_0638 and SSON_2597).
- 1-hydroxy-2-methyl-2-(E)-butenyl 4-diphosphate + H+ + Nicotinamide adenine dinucleotide - reduced → Dimethylallyl diphosphate + H2O + Nicotinamide adenine dinucleotide in the cytosol. 1-hydroxy-2-methyl-2-(E)-butenyl 4-diphosphate reductase (dmpp) (EC 1.17.1.2), encoded by SSON_0034.
- Dimethylallyl diphosphate + Isopentenyl diphosphate → Geranyl diphosphate + Diphosphate in the cytosol. dimethylallyltranstransferase (EC 2.5.1.1), encoded by SSON_0398.
- Geranyl diphosphate + Isopentenyl diphosphate → Farnesyl diphosphate + Diphosphate in the cytosol. geranyltranstransferase (EC 2.5.1.10), encoded by SSON_0398.
- Farnesyl diphosphate + H2O + Protoheme → Heme O + Diphosphate in the cytosol. Heme O synthase (EC 2.5.1.-), encoded by SSON_0411.
- Farnesyl diphosphate + 5 Isopentenyl diphosphate → all-trans-Octaprenyl diphosphate + 5 Diphosphate in the cytosol. Octaprenyl pyrophosphate synthase (EC 2.5.1.90), encoded by SSON_3335.
- 1,4-Dihydroxy-2-naphthoate + H+ + all-trans-Octaprenyl diphosphate → 2-Demethylmenaquinol 8 + CO2 + Diphosphate in the cytosol. 1,4-dihydroxy-2-naphthoate octaprenyltransferase (EC 2.5.1.74), encoded by SSON_4099.
- 2-Demethylmenaquinol 8 + S-Adenosyl-L-methionine → S-Adenosyl-L-homocysteine + H+ + Menaquinol 8 in the cytosol. S-adenosylmethione:2-demthylmenaquinole methyltransferase (menaquinone 8) (EC 2.1.1.163), encoded by SSON_4008.
- 4-Hydroxybenzoate + all-trans-Octaprenyl diphosphate → 3-Octaprenyl-4-hydroxybenzoate + Diphosphate in the cytosol. Hydroxybenzoate octaprenyltransferase (EC 2.5.1.39), encoded by SSON_4220.
- 3-Octaprenyl-4-hydroxybenzoate + H+ → 2-Octaprenylphenol + CO2 in the cytosol. Octaprenyl-hydroxybenzoate decarboxylase (EC 4.1.1.98), encoded by SSON_4016 and SSON_2369.
- 2-Octaprenylphenol + 0.5 O2 → 2-Octaprenyl-6-hydroxyphenol in the cytosol. 2-Octaprenylphenol hydroxylase, encoded by SSON_4010.
- 2-Octaprenyl-6-hydroxyphenol + S-Adenosyl-L-methionine → 2-Octaprenyl-6-methoxyphenol + S-Adenosyl-L-homocysteine + H+ in the cytosol. 2-octaprenyl-6-hydroxyphenol methylase (EC 2.1.1.222), encoded by SSON_2290.
- 2-Octaprenyl-6-methoxyphenol + 0.5 O2 → 2-Octaprenyl-6-methoxy-1,4-benzoquinol in the cytosol. 2-octaprenyl-6-methoxyphenol hydroxylase, encoded by SSON_3060.
- 2-Octaprenyl-6-methoxy-1,4-benzoquinol + S-Adenosyl-L-methionine → 2-Octaprenyl-3-methyl-6-methoxy- 1,4-benzoquinol + S-Adenosyl-L-homocysteine + H+ in the cytosol. 2-Octaprenyl-6-methoxy-benzoquinol methylase (EC 2.1.1.201), encoded by SSON_4008.
- 2-Octaprenyl-3-methyl-6-methoxy- 1,4-benzoquinol + 0.5 O2 → 2-Octaprenyl-3-methyl-5-hydroxy-6-methoxy-1,4-benzoquinol in the cytosol. 2-Octaprenyl-3-methyl-6-methoxy-1,4-benzoquinol hydroxylase, encoded by SSON_0616.
- 2-Octaprenyl-3-methyl-5-hydroxy-6-methoxy-1,4-benzoquinol + S-Adenosyl-L-methionine → S-Adenosyl-L-homocysteine + H+ + Ubiquinol-8 in the cytosol. 3-Dimethylubiquinonol 3-methyltransferase (EC 2.1.1.64), encoded by SSON_2290.
- 2-Octaprenyl-3-methyl-6-methoxy- 1,4-benzoquinol + 2 ATP + 3 H2O + Nicotinamide adenine dinucleotide → 2-Octaprenyl-3-methyl-5-hydroxy-6-methoxy-1,4-benzoquinol + 2 ADP + 3 H+ + Nicotinamide adenine dinucleotide - reduced + 2 Phosphate in the cytosol. 2-Octaprenyl-3-methyl-6-methoxy-1,4-benzoquinol hydroxylase (anaerobic), no gene assigned.
- 2-Octaprenyl-6-methoxyphenol + 2 ATP + 3 H2O + Nicotinamide adenine dinucleotide → 2-Octaprenyl-6-methoxy-1,4-benzoquinol + 2 ADP + 3 H+ + Nicotinamide adenine dinucleotide - reduced + 2 Phosphate in the cytosol. 2-octaprenyl-6-methoxyphenol hydroxylase (anaerobic), no gene assigned.
- 2-Octaprenylphenol + 2 ATP + 3 H2O + Nicotinamide adenine dinucleotide → 2-Octaprenyl-6-hydroxyphenol + 2 ADP + 3 H+ + Nicotinamide adenine dinucleotide - reduced + 2 Phosphate in the cytosol. 2-Octaprenylphenol hydroxylase (anaerobic), no gene assigned.
- Farnesyl diphosphate + 8 Isopentenyl diphosphate → 8 Diphosphate + Undecaprenyl diphosphate in the cytosol. Undecaprenyl diphosphate synthase (EC 2.5.1, 2.5.1.31, 2.5.1.), encoded by SSON_0186.
- Isopentenyl diphosphate ⇌ Dimethylallyl diphosphate in the cytosol. isopentenyl-diphosphate D-isomerase (EC 5.3.3.2), encoded by SSON_3042.
- 1-hydroxy-2-methyl-2-(E)-butenyl 4-diphosphate + H+ + Nicotinamide adenine dinucleotide - reduced → H2O + Isopentenyl diphosphate + Nicotinamide adenine dinucleotide in the cytosol. 1-hydroxy-2-methyl-2-(E)-butenyl 4-diphosphate reductase (ipdp) (EC 1.17.1.2), encoded by SSON_0034.
- 2-C-methyl-D-erythritol 2,4-cyclodiphosphate + Nicotinamide adenine dinucleotide - reduced → 1-hydroxy-2-methyl-2-(E)-butenyl 4-diphosphate + H2O + Nicotinamide adenine dinucleotide in the cytosol. 2C methyl D erythritol 2 4 cyclodiphosphate dehydratase, encoded by SSON_2597.
- 1-deoxy-D-xylulose 5-phosphate + Nicotinamide adenine dinucleotide + O-Phospho-4-hydroxy-L-threonine → CO2 + 2 H2O + H+ + Nicotinamide adenine dinucleotide - reduced + Pyridoxine 5'-phosphate + Phosphate in the cytosol. Pyridoxine 5'-phosphate synthase, encoded by SSON_0060 and SSON_2688.
- Nicotinamide adenine dinucleotide + Pyridoxine 5'-phosphate → H+ + Nicotinamide adenine dinucleotide - reduced + Pyridoxal 5'-phosphate in the cytosol. pyridoxine 5'-phosphate oxidase (anaerboic, no gene assigned.
- D-Alanine + Pyridoxal 5'-phosphate → Pyridoxamine 5'-phosphate + Pyruvate in the cytosol. D-alanine transaminase, encoded by SSON_2634 or SSON_0856.
- H2O + Pyridoxamine 5'-phosphate → Phosphate + Pyridoxamine in the cytosol. hypothetical enyme (EC 3.1.3.74), no gene assigned.
- ATP + Pyridoxamine → ADP + H+ + Pyridoxamine 5'-phosphate in the cytosol. pyridoxamine kinase (EC 2.7.1.35), encoded by SSON_2508.
- H2O + O2 + Pyridoxamine 5'-phosphate → Hydrogen peroxide + Ammonium + Pyridoxal 5'-phosphate in the cytosol. pyridoxamine 5'-phosphate oxidase (EC 1.4.3.5), encoded by SSON_1518.
- L-Alanine + Pyridoxal 5'-phosphate → Pyridoxamine 5'-phosphate + Pyruvate in the cytosol. alanine transaminase, encoded by SSON_0856 or SSON_2634.
- H2O + Pyridoxal 5'-phosphate → Phosphate + Pyridoxal in the cytosol. Pyridoxal 5-phosphate phosphatase (EC 3.1.3.74), encoded by SSON_0434 or SSON_4000.
- ATP + Pyridoxal → ADP + H+ + Pyridoxal 5'-phosphate in the cytosol. pyridoxal kinase (EC 2.7.1.35), encoded by SSON_1520 or SSON_2508.
- O2 + Pyridoxine 5'-phosphate → Hydrogen peroxide + Pyridoxal 5'-phosphate in the cytosol. pyridoxine 5'-phosphate oxidase (EC 1.4.3.5), encoded by SSON_1518.
- H2O + Pyridoxine 5'-phosphate → Phosphate + Pyridoxine in the cytosol. Pyridoxine 5 phosphate phosphatase (EC 3.1.3.74), no gene assigned.
- ATP + Pyridoxine → ADP + H+ + Pyridoxine 5'-phosphate in the cytosol. pyridoxine kinase (EC 2.7.1.35), encoded by SSON_2508.
- ATP + dehydroglycine + 1-deoxy-D-xylulose 5-phosphate + H+ + IscS with bound sulfur + Nicotinamide adenine dinucleotide phosphate - reduced → 4-Methyl-5-(2-phosphoethyl)-thiazole + AMP + CO2 + 2 H2O + IscS sulfur acceptor protein + Nicotinamide adenine dinucleotide phosphate + Diphosphate in the cytosol. thiazole phosphate synthesis, encoded by SSON_2612 and SSON_4165 and SSON_4162 and SSON_0400 and SSON_4164.
- 2-Methyl-4-amino-5-hydroxymethylpyrimidine diphosphate + 4-Methyl-5-(2-phosphoethyl)-thiazole + H+ → Diphosphate + Thiamin monophosphate in the cytosol. thiamine-phosphate diphosphorylase (EC 2.5.1.3), encoded by SSON_4166.
- ATP + Thiamin monophosphate → ADP + Thiamine diphosphate in the cytosol. thiamine-phosphate kinase (EC 2.7.4.16), encoded by SSON_0394.
- H2O + Thiamine diphosphate → H+ + Phosphate + Thiamin monophosphate in the cytosol. thiamin pyrophosphatase (EC 3.6.1, 3.6.1.-, 3.6.1.15), encoded by SSON_1152.
- ADP + H+ + Thiamine diphosphate → adenosine thiamine triphosphate + Phosphate in the cytosol. ThDP adenylyl transferase (EC 2.7.7), no gene assigned.
- L-Cysteine + IscS sulfur acceptor protein → L-Alanine + IscS with bound sulfur in the cytosol. ISC Cysteine desulfuration, encoded by SSON_2612.
- L-Alanine + Pimeloyl-[acyl-carrier protein] → 8-Amino-7-oxononanoate + acyl carrier protein + CO2 in the cytosol. 8-amino-7-oxononanoate synthase (EC 2.3.1.47), encoded by SSON_0755.
- 8-Amino-7-oxononanoate + S-Adenosyl-L-methionine ⇌ S-Adenosyl-4-methylthio-2-oxobutanoate + 7,8-Diaminononanoate in the cytosol. adenosylmethionine-8-amino-7-oxononanoate transaminase (EC 2.6.1.62), encoded by SSON_0753.
- ATP + CO2 + 7,8-Diaminononanoate → ADP + Dethiobiotin + 3 H+ + Phosphate in the cytosol. dethiobiotin synthase (EC 6.3.3.3), encoded by SSON_0757.
- [2Fe-2S] iron-sulfur cluster + S-Adenosyl-L-methionine + Dethiobiotin → [2Fe-1S] desulfurated iron-sulfur cluster + Biotin + 5'-Deoxyadenosine + H+ + L-Methionine in the cytosol. Biotin synthase, encoded by SSON_0754.
- [2Fe-1S] desulfurated iron-sulfur cluster + IscS with bound sulfur + IscU scaffold protein → 4 H+ + IscS sulfur acceptor protein + IscU with bound [2Fe-2S] cluster in the cytosol. ISC [2Fe-2S] regeneration, encoded by SSON_2612 and SSON_2611.
- Flavin adenine dinucleotide reduced + 2 Fe2+ + 2 IscS with bound sulfur + IscU with bound [2Fe-2S] cluster → Flavin adenine dinucleotide oxidized + 6 H+ + 2 IscS sulfur acceptor protein + IscU with two bound [2Fe-2S] clusters in the cytosol. ISC [2Fe-2S] Synthesis II, encoded by SSON_3980 and SSON_2612 and SSON_2611.
- Flavin adenine dinucleotide reduced + 2 H+ + IscU with two bound [2Fe-2S] clusters → Flavin adenine dinucleotide oxidized + IscU with bound [4Fe-4S] cluster in the cytosol. ISC [4Fe-4S] Reduction, encoded by SSON_2611.
- 4 H+ + IscU with bound [4Fe-4S] cluster → [4Fe-4S] iron-sulfur cluster + IscU scaffold protein in the cytosol. ISC [4Fe-4S] Transfer, encoded by SSON_2610 and SSON_2611.
- 2 [4Fe-4S] iron-sulfur cluster + Hydrogen peroxide + 2 H+ → 2 [3Fe-4S] damaged iron-sulfur cluster + 2 Fe3+ + 2 H2O in the cytosol. iron-sulfur cluster damage (peroxide, spontaneous), spontaneous (no gene).
- [3Fe-4S] damaged iron-sulfur cluster + Fe2+ → [4Fe-4S] iron-sulfur cluster in the cytosol. iron-sulfur cluster repair, encoded by SSON_4394.
- 2 [4Fe-4S] iron-sulfur cluster + 2 H+ + 2 Nitric oxide → 2 [3Fe-4S] damaged iron-sulfur cluster + 2 Fe3+ + H2O + Nitrous oxide in the cytosol. iron-sulfur cluster damage (nitrous oxide, spontaneous), spontaneous (no gene).
- Flavin adenine dinucleotide reduced + 2 Fe3+ → Flavin adenine dinucleotide oxidized + 2 Fe2+ + 2 H+ in the cytosol. Fe(III) reduction, encoded by SSON_4017.
- Fe2+ + Protoporphyrin → 2 H+ + Protoheme in the cytosol. Ferrochelatase (EC 4.99.1.1), encoded by SSON_0462.
- Flavin adenine dinucleotide reduced + 2 Fe2+ + 2 IscS with bound sulfur + IscU scaffold protein → Flavin adenine dinucleotide oxidized + 6 H+ + 2 IscS sulfur acceptor protein + IscU with bound [2Fe-2S] cluster in the cytosol. ISC [2Fe-2S] Synthesis, encoded by SSON_3980 and SSON_2612 and SSON_2611.
- 4 H+ + IscU with bound [2Fe-2S] cluster → [2Fe-2S] iron-sulfur cluster + IscU scaffold protein in the cytosol. ISC [2Fe-2S] Transfer, encoded by SSON_2610 and SSON_2611.
- ATP + Flavin adenine dinucleotide reduced + 2 Fe2+ + H2O + SufBCD scaffold complex + 2 SufSE with bound sulfur → ADP + Flavin adenine dinucleotide oxidized + 7 H+ + Phosphate + SufBCD with bound [2Fe-2S] cluster + 2 SufSE sulfur acceptor complex in the cytosol. SUF [2Fe-2S] Synthesis, encoded by SSON_3980 and SSON_1473 and SSON_1474 and SSON_1475 and SSON_1477 and SSON_1476.
- ATP + Flavin adenine dinucleotide reduced + 2 Fe2+ + H2O + SufBCD with bound [2Fe-2S] cluster + 2 SufSE with bound sulfur → ADP + Flavin adenine dinucleotide oxidized + 7 H+ + Phosphate + SufBCD with two bound [2Fe-2S] clusters + 2 SufSE sulfur acceptor complex in the cytosol. SUF [2Fe-2S] Synthesis II, encoded by SSON_3980 and SSON_1473 and SSON_1474 and SSON_1475 and SSON_1477 and SSON_1476.
- Flavin adenine dinucleotide reduced + 2 H+ + SufBCD with two bound [2Fe-2S] clusters → Flavin adenine dinucleotide oxidized + SufBCD with bound [4Fe-4S] cluster in the cytosol. SUF [4Fe-4S] Reduction, encoded by SSON_1473 and SSON_1474 and SSON_1475.
- 4 H+ + SufBCD with bound [4Fe-4S] cluster → [4Fe-4S] iron-sulfur cluster + SufBCD scaffold complex in the cytosol. SUF [4Fe-4S] Transfer, encoded by SSON_1472 and SSON_1473 and SSON_1474 and SSON_1475.
- [4Fe-4S] iron-sulfur cluster + 2 S-Adenosyl-L-methionine + H+ + Nicotinamide adenine dinucleotide + octanoate (protein bound) → [2Fe-2S] iron-sulfur cluster + 2 5'-Deoxyadenosine + 2 Fe2+ + lipoate (protein bound) + 2 L-Methionine + Nicotinamide adenine dinucleotide - reduced in the cytosol. Lipoate synthase, encoded by SSON_0582.
- 5'-Deoxyadenosine + H2O → 5'-deoxyribose + Adenine in the cytosol. 5'-deoxyadenosine nuclosidase, encoded by SSON_0171.
- Fe2+ + sirohydrochlorin → 3 H+ + Siroheme in the cytosol. sirohydrochlorin ferrochelatase (EC 4.99.1.4), encoded by SSON_3499.
- [2Fe-1S] desulfurated iron-sulfur cluster + ATP + H2O + SufBCD scaffold complex + SufSE with bound sulfur → ADP + 5 H+ + Phosphate + SufBCD with bound [2Fe-2S] cluster + SufSE sulfur acceptor complex in the cytosol. SUF [2Fe-2S] regeneration, encoded by SSON_1473 and SSON_1474 and SSON_1475 and SSON_1477 and SSON_1476.
- 4 H+ + SufBCD with bound [2Fe-2S] cluster → [2Fe-2S] iron-sulfur cluster + SufBCD scaffold complex in the cytosol. SUF [2Fe-2S] Transfer, encoded by SSON_1472 and SSON_1473 and SSON_1474 and SSON_1475.
- L-Cysteine + SufSE sulfur acceptor complex → L-Alanine + SufSE with bound sulfur in the cytosol. SUF Cysteine desulfuration, encoded by SSON_1477 and SSON_1476.
- IscS with bound sulfur + MoaD Protein with bound AMP + Nicotinamide adenine dinucleotide - reduced → AMP + IscS sulfur acceptor protein + MoaD Protein with thiocarboxylate + Nicotinamide adenine dinucleotide in the cytosol. MoaD sulfuration (nadh, assumed), encoded by SSON_2612 and SSON_0763.
- cyclic pyranopterin monophosphate + Cu2+ + 2 MoaD Protein with thiocarboxylate → 5 H+ + 2 MoaD Protein with carboxylate + molybdopterin in the cytosol. molybdopterin synthase, encoded by SSON_0763 and SSON_0764.
- ATP + H+ + MoaD Protein with carboxylate → MoaD Protein with bound AMP + Diphosphate in the cytosol. molybdopterin synthase sulfurylase, encoded by SSON_0808.
- ATP + H+ + molybdopterin → adenylated molybdopterin + Diphosphate in the cytosol. molybdopterin adenylyltransferase (EC 2.7.7.75), encoded by SSON_0010.
- molybdenum cofactor + adenylated molybdopterin → AMP + bis-molybdenum cofactor + Cu2+ in the cytosol. bis-molybdenum cofactor synthase, encoded by SSON_0809.
- bis-molybdenum cofactor + GTP + H+ → bis-molybdopterin mono-guanine dinucleotide + Diphosphate in the cytosol. bis-molybdopterin guanine dinucleotide synthase (single GDP), encoded by SSON_4029 or (SSON_4029 and SSON_4028).
- bis-molybdopterin mono-guanine dinucleotide + GTP + H+ → bis-molybdopterin guanine dinucleotide + Diphosphate in the cytosol. bis-molybdopterin guanine dinucleotide synthase, encoded by SSON_4029 or (SSON_4029 and SSON_4028).
- adenylated molybdopterin + tungsten binding cofactor → AMP + tungsten bispterin cofactor + Cu2+ in the cytosol. tungsten bispterin cofactor synthase, encoded by SSON_0809.
- tungsten bispterin cofactor + GTP + H+ → tungsten bispterin cofactor mono-guanine dinucleotide + Diphosphate in the cytosol. tungsten bispterin guanine dinucleotide synthase (single GDP), encoded by SSON_4029 or (SSON_4029 and SSON_4028).
- tungsten bispterin cofactor mono-guanine dinucleotide + GTP + H+ → tungsten bispterin cofactor guanine dinucleotide + Diphosphate in the cytosol. tungsten bispterin guanine dinucleotide synthase, encoded by SSON_4029 or (SSON_4029 and SSON_4028).
- 2 H+ + Molybdate + adenylated molybdopterin → AMP + Cu2+ + H2O + molybdenum cofactor in the cytosol. molybdenum cofactor synthase, encoded by SSON_0809.
- CTP + H+ + molybdenum cofactor → molybdopterin cytosine dinucleotide + Diphosphate in the cytosol. molybdopterin cytidine dinucleotide synthase, encoded by SSON_3028.
- GTP + H+ + molybdenum cofactor → molybdopterin guanine dinucleotide + Diphosphate in the cytosol. molybdopterin guanine dinucleotide synthase, encoded by SSON_4029 or (SSON_4029 and SSON_4028).
- 2 H+ + adenylated molybdopterin + tungstate → AMP + Cu2+ + H2O + tungsten binding cofactor in the cytosol. tungsten pterin cofactor synthase, encoded by SSON_0809.
- ATP + L-Cysteine + 1-deoxy-D-xylulose 5-phosphate + L-Tyrosine → 4-Hydroxy-benzyl-alcohol + 4-Methyl-5-(2-phosphoethyl)-thiazole + L-Alanine + AMP + CO2 + H2O + H+ + Diphosphate in the cytosol. thiazole phosphate synthesis, encoded by SSON_2612 and SSON_4165 and (SSON_4162 and SSON_4163) and SSON_0400 and SSON_4164.
- ATP + L-Cysteine + L-Glutamate → ADP + gamma-L-Glutamyl-L-cysteine + H+ + Phosphate in the cytosol. gamma-glutamylcysteine synthetase (EC 6.3.2.2), encoded by SSON_2832.
- ATP + gamma-L-Glutamyl-L-cysteine + Glycine → ADP + Reduced glutathione + H+ + Phosphate in the cytosol. glutathione synthetase (EC 6.3.2.3), encoded by SSON_3101.
- Formaldehyde + Reduced glutathione ⇌ hydroxymethylglutathione in the cytosol. formaldehyde glutathione ligase (spontaneous) (EC 4.4.1.22), spontaneous (no gene).
- hydroxymethylglutathione + Nicotinamide adenine dinucleotide ⇌ S-Formylglutathione + H+ + Nicotinamide adenine dinucleotide - reduced in the cytosol. formaldehyde dehydrogenase (EC 1.1.1, 1.1.1.284), encoded by SSON_0335.
- S-Formylglutathione + H2O → Formate + Reduced glutathione + H+ in the cytosol. S-Formylglutathione hydralase (EC 3.1.2.12), encoded by SSON_2210 or SSON_0334.
- Oxidized glutathione + H+ + Nicotinamide adenine dinucleotide phosphate - reduced ⇌ 2 Reduced glutathione + Nicotinamide adenine dinucleotide phosphate in the cytosol. glutathione oxidoreductase (EC 1.8.1.7), encoded by SSON_3735.
- ATP + L-Glutamate + tRNA (Glu) → AMP + L-Glutamyl-tRNA(Glu) + Diphosphate in the cytosol. Glutamyl-tRNA synthetase (EC 6.1.1, 6.1.1.17, 6.1.1.24), encoded by SSON_2491.
- L-Glutamyl-tRNA(Glu) + H+ + Nicotinamide adenine dinucleotide phosphate - reduced → L-Glutamate 1-semialdehyde + Nicotinamide adenine dinucleotide phosphate + tRNA (Glu) in the cytosol. glutamyl-tRNA reductase (EC 1.2.1.70), encoded by SSON_1968.
- L-Glutamate 1-semialdehyde ⇌ 5-Amino-4-oxopentanoate in the cytosol. glutamate-1-semialdehyde aminotransferase (EC 5.4.3.8), encoded by SSON_0166.
- 2 5-Amino-4-oxopentanoate → 2 H2O + H+ + Porphobilinogen in the cytosol. porphobilinogen synthase (EC 4.2.1.24), encoded by SSON_0347.
- H2O + 4 Porphobilinogen → Hydroxymethylbilane + 4 Ammonium in the cytosol. hydroxymethylbilane synthase (EC 2.5.1.61, 4.3.1.8), encoded by SSON_3977.
- Hydroxymethylbilane → H2O + Uroporphyrinogen III in the cytosol. uroporphyrinogen-III synthase (EC 4.2.1.75), encoded by SSON_3976.
- 2 S-Adenosyl-L-methionine + Uroporphyrinogen III → 2 S-Adenosyl-L-homocysteine + dihydrosirohydrochlorin + H+ in the cytosol. uroporphyrinogen methyltransferase (EC 2.1.1.107), encoded by SSON_3975 or SSON_3499.
- dihydrosirohydrochlorin + Nicotinamide adenine dinucleotide → H+ + Nicotinamide adenine dinucleotide - reduced + sirohydrochlorin in the cytosol. sirohydrochlorin dehydrogenase (NAD) (EC 1.3.1.76), encoded by SSON_3499.
- Co2+ + dihydrosirohydrochlorin → Cobalt-precorrin-2 + 2 H+ in the cytosol. Sirohydrochlorin cobaltochelatase (EC 4.99.1.3), encoded by SSON_3499.